Pathway: Phenylalanine, tyrosine and tryptophan biosynthesis - Mannheimia haemolytica D153
KEGG pathway mhae00400
Organism: Mannheimia haemolytica D153 (Prokaryotes > Bacteria > other Gammaproteobacteria > Mannheimia)
The steps and any description are KEGG's general ones. This genome's genes are matched to them by orthology.
Class: Metabolism > Amino acid metabolism

Shikimate pathway, phosphoenolpyruvate + erythrose-4P => chorismate (module M00022, complete in this genome)
Step 1: Phosphoenolpyruvate + D-Erythrose 4-phosphate => 2-Dehydro-3-deoxy-D-arabino-heptonate 7-phosphate. Phosphoenolpyruvate + D-Erythrose 4-phosphate + H2O <=> 2-Dehydro-3-deoxy-D-arabino-heptonate 7-phosphate + Orthophosphate (R01826, EC 2.5.1.54). Catalysed by 3-deoxy-7-phosphoheptulonate synthase: F382_04460, F382_01200.
Step 2: 2-Dehydro-3-deoxy-D-arabino-heptonate 7-phosphate => 3-Dehydroquinate. 2-Dehydro-3-deoxy-D-arabino-heptonate 7-phosphate <=> 3-Dehydroquinate + Orthophosphate (R03083, EC 4.2.3.4). Catalysed by 3-dehydroquinate synthase: aroB (F382_04315).
Step 3: 3-Dehydroquinate <=> 3-Dehydroshikimate. 3-Dehydroquinate <=> 3-Dehydroshikimate + H2O (R03084, EC 4.2.1.10). Catalysed by 3-dehydroquinate dehydratase II: F382_06800.
Step 4: 3-Dehydroshikimate <=> Shikimate. Shikimate + NADP+ <=> 3-Dehydroshikimate + NADPH + H+ (R02413, EC 1.1.1.25). Catalysed by shikimate dehydrogenase: F382_05025.
Step 5: Shikimate => Shikimate 3-phosphate. ATP + Shikimate <=> ADP + Shikimate 3-phosphate (R02412, EC 2.7.1.71). Catalysed by shikimate kinase: aroK (F382_04320).
Step 6: Shikimate 3-phosphate <=> 5-O-(1-Carboxyvinyl)-3-phosphoshikimate. Phosphoenolpyruvate + Shikimate 3-phosphate <=> Orthophosphate + 5-O-(1-Carboxyvinyl)-3-phosphoshikimate (R03460, EC 2.5.1.19). Catalysed by 3-phosphoshikimate 1-carboxyvinyltransferase: F382_00240.
Step 7: 5-O-(1-Carboxyvinyl)-3-phosphoshikimate => Chorismate. 5-O-(1-Carboxyvinyl)-3-phosphoshikimate <=> Chorismate + Orthophosphate (R01714, EC 4.2.3.5). Catalysed by chorismate synthase: F382_13245.

Tryptophan biosynthesis, chorismate => tryptophan (module M00023, complete in this genome)
Step 1: Chorismate => Anthranilate. Chorismate + Ammonia <=> Anthranilate + Pyruvate + H2O (R00985, EC 4.1.3.27). Catalysed by anthranilate synthase component I: F382_11290; anthranilate synthase component II: F382_11285. Alternatively: Chorismate + L-Glutamine <=> Anthranilate + Pyruvate + L-Glutamate (R00986, EC 4.1.3.27). Catalysed by anthranilate synthase component I: F382_11290; anthranilate synthase component II: F382_11285.
Step 2: Anthranilate <=> N-(5-Phospho-D-ribosyl)anthranilate. N-(5-Phospho-D-ribosyl)anthranilate + Diphosphate <=> Anthranilate + 5-Phospho-alpha-D-ribose 1-diphosphate (R01073, EC 2.4.2.18). Catalysed by anthranilate phosphoribosyltransferase: F382_11275.
Step 3: N-(5-Phospho-D-ribosyl)anthranilate <=> 1-(2-Carboxyphenylamino)-1-deoxy-D-ribulose 5-phosphate (R03509, EC 5.3.1.24). Catalysed by indole-3-glycerol phosphate synthase / phosphoribosylanthranilate isomerase: F382_13035.
Step 4: 1-(2-Carboxyphenylamino)-1-deoxy-D-ribulose 5-phosphate <=> Indoleglycerol phosphate. 1-(2-Carboxyphenylamino)-1-deoxy-D-ribulose 5-phosphate <=> Indoleglycerol phosphate + CO2 + H2O (R03508, EC 4.1.1.48). Catalysed by indole-3-glycerol phosphate synthase / phosphoribosylanthranilate isomerase: F382_13035.
Step 5: Indoleglycerol phosphate <=> L-Tryptophan. L-Serine + Indoleglycerol phosphate <=> L-Tryptophan + D-Glyceraldehyde 3-phosphate + H2O (R02722, EC 4.2.1.20). Catalysed by tryptophan synthase alpha chain: F382_02490; tryptophan synthase beta chain: F382_02495.

Phenylalanine biosynthesis, chorismate => phenylpyruvate => phenylalanine (module M00024, partly present)
Step 1: Chorismate <=> Prephenate (R01715, EC 5.4.99.5). Catalysed by chorismate mutase / prephenate dehydratase: pheA (F382_11115); chorismate mutase / prephenate dehydrogenase: F382_04455.
Step 2: Prephenate => Phenylpyruvate. Prephenate <=> Phenylpyruvate + H2O + CO2 (R01373, EC 4.2.1.51). Catalysed by chorismate mutase / prephenate dehydratase: pheA.
Step 3: Phenylpyruvate <=> L-Phenylalanine. L-Phenylalanine + 2-Oxoglutarate <=> Phenylpyruvate + L-Glutamate (R00694, EC 2.6.1.1, 2.6.1.9). Catalysed by aspartate aminotransferase: F382_01480; histidinol-phosphate aminotransferase: F382_00235, F382_05775.

Tyrosine biosynthesis, chorismate => HPP => tyrosine (module M00025, partly present)
Step 1: Chorismate <=> Prephenate. Reaction R01715 (pheA, F382_04455), as in step 1 of module M00024.
Step 2: Prephenate <=> 3-(4-Hydroxyphenyl)pyruvate. Prephenate + NAD+ <=> 3-(4-Hydroxyphenyl)pyruvate + CO2 + NADH + H+ (R01728, EC 1.3.1.12). Catalysed by chorismate mutase / prephenate dehydrogenase: F382_04455.
Step 3: 3-(4-Hydroxyphenyl)pyruvate <=> L-Tyrosine. L-Tyrosine + 2-Oxoglutarate <=> 3-(4-Hydroxyphenyl)pyruvate + L-Glutamate (R00734, EC 2.6.1.1, 2.6.1.9). Catalysed by aspartate aminotransferase: F382_01480; histidinol-phosphate aminotransferase: F382_00235, F382_05775.

Further reactions
* L-Arogenate => L-Phenylalanine. L-Arogenate <=> L-Phenylalanine + H2O + CO2 (R00691, EC 4.2.1.51). Catalysed by chorismate mutase / prephenate dehydratase: pheA.
* Indoleglycerol phosphate <=> Indole. Indoleglycerol phosphate <=> Indole + D-Glyceraldehyde 3-phosphate (R02340, EC 4.2.1.20). Catalysed by tryptophan synthase alpha chain: F382_02490; tryptophan synthase beta chain: F382_02495.
* Indole => L-Tryptophan. L-Serine + Indole <=> L-Tryptophan + H2O (R00674, EC 4.2.1.20). Catalysed by tryptophan synthase alpha chain: F382_02490; tryptophan synthase beta chain: F382_02495.

Modules complete in this genome
* Shikimate pathway, phosphoenolpyruvate + erythrose-4P => chorismate (M00022)
* Tryptophan biosynthesis, chorismate => tryptophan (M00023)
